One subsystem of 45067.5 (emmamglass/ProbioticsAndWomensHealth), a genome-scale metabolic model of Legionella lansingensis: 3 reactions and 7 genes.
The model file names no subsystems; reactions are grouped by the subsystem or pathway that their identifiers have in BiGG, VMH, KEGG or MetaCyc, so a group may be only a fragment of its pathway.
Identifiers like hch:HCH_03058 are KEGG genes, often of other species, which seem to stand in for this genome's matching genes.

1. 4-epimerase, EC 5.1.3.2
   UDP-glucose <-> UDP-galactose  (cytosol)
   Genes: hch:HCH_03058 or aaj:BOQ57_14805 or vsh:BSZ05_05010 or azq:G3580_04655 or mtu:Rv0806c

2. ATP:D-tagatose-6-phosphate 1-phosphotransferase, EC 2.7.1.11, 2.7.1.144, 2.7.1.56
   D-Tagatose 6-phosphate + ATP <-> D-Tagatose 1,6-biphosphate + ADP + H+  (cytosol)
   Genes: llg:44548918_01945

3. Lactose galactohydrolase, EC 3.2.1.108
   beta-Lactose + H2O <-> beta D-Galactose + ALPHA-D-GLUCOSE  (cytosol)
   Genes: sur:STAUR_1759

Subsystem: Galactose metabolism